Xanthomonas_axonopodis_pv__manihotis_str__CIO151_SEED_model (davidoctaviobotero/Xpm_metabolic_model): Streptomycin biosynthesis
Organism: Xanthomonas axonopodis
6 reactions and 7 genes.
The model file names no subsystems; reactions are grouped by the subsystem or pathway that their identifiers have in BiGG, VMH, KEGG or MetaCyc, so a group may be only a fragment of its pathway.

- Glucose-1-phosphate + TTP <=> PPi + dTDPglucose in the cytosol_0. dTTP:alpha-D-glucose-1-phosphate thymidylyltransferase (EC 2.7.7.24), encoded by fig|1185660.4.peg.3421.
- dTDPglucose => H2O + dTDP-4-oxo-6-deoxy-D-glucose in the cytosol_0. dTDPglucose 4,6-hydro-lyase (EC 4.2.1.46), encoded by fig|1185660.4.peg.3422 or fig|1185660.4.peg.3784.
- dTDP-4-oxo-6-deoxy-D-glucose <=> dTDP-4-oxo-L-rhamnose in the cytosol_0. dTDP-4-dehydro-6-deoxy-D-glucose 3,5-epimerase (EC 5.1.3.13), encoded by fig|1185660.4.peg.3420.
- NADP + dTDP-rhamnose <=> NADPH + H+ + dTDP-4-oxo-L-rhamnose in the cytosol_0. dTDP-6-deoxy-L-mannose:NADP+ 4-oxidoreductase (EC 1.1.1.133), encoded by fig|1185660.4.peg.3419 or fig|1185660.4.peg.3419.
- H2O + Inositol 3-phosphate => Phosphate + L-Inositol in the cytosol_0. 1D myo Inositol 3 phosphate phosphohydrolase (EC 3.1.3.25), encoded by fig|1185660.4.peg.2036.
- ATP + D-Glucose <=> ADP + H+ + D-glucose-6-phosphate in the cytosol_0. ATP:D-glucose 6-phosphotransferase (EC 2.7.1.1, 2.7.1.2), encoded by fig|1185660.4.peg.2337.

Genes: fig|1185660.4.peg.3420, fig|1185660.4.peg.3422, fig|1185660.4.peg.3784, fig|1185660.4.peg.3421, fig|1185660.4.peg.2036, fig|1185660.4.peg.2337, fig|1185660.4.peg.3419